Biotin metabolism in Homo sapiens
Subsystem of Generic genome-scale metabolic model of Homo sapiens (QuantitativeBiology/ai-hackathon-humangem), a genome-scale metabolic model of Homo sapiens. It holds 12 reactions and 2 genes.

1. N6-D-Biotinyl-L-lysine amidohydrolase (MAR07662), EC 3.5.1.12
   biocytin + H2O → biotin + lysine  (nucleus)
   Genes: BTD
   Rhea 77171; KEGG R01077; MetaNetX MNXR96331

2. N6-D-Biotinyl-L-lysine amidohydrolase (MAR07663), EC 3.5.1.12
   biocytin + H2O → biotin + lysine  (extracellular)
   Genes: BTD
   Rhea 77171; KEGG R01077; MetaNetX MNXR96331

3. Apocarboxylase Formation, Mitochondrial (MAR00073)
   MAM00185m + lysine → apoC-lys + H+ + H2O  (mitochondria)
   MetaNetX MNXR95887

4. Holocarboxylase Synthestase (Biotin Protein Ligase), Mitochondrial (MAR00092), EC 3.5.1.12
   apoC-lys + biotinyl-5-AMP → AMP + apoC-lys_btn + H+  (mitochondria)
   Genes: HLCS
   MetaNetX MNXR138145

5. Proteolysis of ApoC-Lys-Biotin, Mitochondrial (MAR00074)
   apoC-lys_btn + H2O → MAM00185m + biocytin  (mitochondria)
   MetaNetX MNXR95888

6. Biotinidase (Biotin), Mitochondrial (MAR00091), EC 3.5.1.12
   biocytin + H2O → biotin + lysine  (mitochondria)
   Genes: BTD
   Evidence: PMID 12459313, 15059618
   Rhea 77171; KEGG R01077; MetaNetX MNXR96331

7. biotin-[acetyl-CoA-carboxylase] ligase, mitochondrial (MAR00086), EC 6.3.4.15
   ATP + biotin + H+ → biotinyl-5-AMP + PPi  (mitochondria)
   Genes: HLCS
   Evidence: PMID 12459313, 7842009
   Rhea 31115; KEGG R01074; MetaNetX MNXR190726

8. N6-D-Biotinyl-L-lysine amidohydrolase (MAR07661), EC 3.5.1.12
   biocytin + H2O → biotin + lysine  (cytosol)
   Genes: BTD
   Rhea 77171; KEGG R01077; MetaNetX MNXR96331

9. biotin:CoA ligase (AMP-forming) (MAR07668), EC 6.3.4.9, 6.3.4.10, 6.3.4.11, 6.3.4.15
   ATP + biotin + H+ → biotinyl-5-AMP + PPi  (cytosol)
   Genes: HLCS
   Rhea 31115; KEGG R01074; MetaNetX MNXR190726

10. Biotinyl-5'-AMP:apo-[carboxylase] ligase (AMP-forming) (MAR07670), EC 6.3.4.9, 6.3.4.10, 6.3.4.11, 6.3.4.15
   apoC-lys + biotinyl-5-AMP → AMP + apoC-lys_btn + H+  (cytosol)
   Genes: HLCS
   Rhea 59732; KEGG R05145; MetaNetX MNXR109352, MNXR138145

11. apoC-lys_btn hydrolysis (MAR07671), EC 3.4.-.-
   apoC-lys_btn + H2O → MAM00185c + biocytin  (cytosol)
   KEGG R04869; MetaNetX MNXR109178

12. [apocarboxylase] to apoC-lys conversion (MAR07669)
   MAM00185c + lysine → apoC-lys + H+ + H2O  (cytosol)
   MetaNetX MNXR95887